Pathway: Fatty acid metabolism - Gracilibacillus salitolerans
KEGG pathway grc01212
Organism: Gracilibacillus salitolerans (Prokaryotes > Bacteria > Bacilli > Gracilibacillus)
Projected from a reference pathway through KEGG orthologs, so not all of it need apply to this organism.
Class: Pathway map

Fatty acid biosynthesis, elongation (module M00083, complete in this genome):
Step 1: Acetyl-[acyl-carrier protein] + Malonyl-[acyl-carrier protein] => Acetoacetyl-[acp]. Acetyl-[acyl-carrier protein] + Malonyl-[acyl-carrier protein] <=> Acetoacetyl-[acp] + CO2 + Acyl-carrier protein (R04355, EC 2.3.1.179). Catalysed by 3-oxoacyl-[acyl-carrier-protein] synthase II: fabF (GI584_16955).
Step 2: Acetoacetyl-[acp] => (3R)-3-Hydroxybutanoyl-[acyl-carrier protein]. (3R)-3-Hydroxybutanoyl-[acyl-carrier protein] + NADP+ <=> Acetoacetyl-[acp] + NADPH + H+ (R04533, EC 1.1.1.100). Catalysed by 3-oxoacyl-[acyl-carrier protein] reductase: GI584_01855, GI584_08360, fabG (GI584_10885), GI584_11375, GI584_15205, GI584_16260.
Step 3: (3R)-3-Hydroxybutanoyl-[acyl-carrier protein] => But-2-enoyl-[acyl-carrier protein]. (3R)-3-Hydroxybutanoyl-[acyl-carrier protein] <=> But-2-enoyl-[acyl-carrier protein] + H2O (R04428, EC 4.2.1.59). Catalysed by 3-hydroxyacyl-[acyl-carrier-protein] dehydratase: fabZ (GI584_20745).
Step 4: But-2-enoyl-[acyl-carrier protein] => Butyryl-[acp]. Butyryl-[acp] + NAD+ <=> But-2-enoyl-[acyl-carrier protein] + NADH + H+ (R04429, EC 1.3.1.9). Catalysed by enoyl-[acyl-carrier protein] reductase I: fabI (GI584_04540); enoyl-[acyl-carrier protein] reductase II: GI584_01305. Alternatively: Butyryl-[acp] + NADP+ <=> But-2-enoyl-[acyl-carrier protein] + NADPH + H+ (R04430, EC 1.3.1.10). Catalysed by enoyl-[acyl-carrier protein] reductase I: fabI.
Step 5: Butyryl-[acp] + Malonyl-[acyl-carrier protein] => 3-Oxohexanoyl-[acp]. Butyryl-[acp] + Malonyl-[acyl-carrier protein] <=> 3-Oxohexanoyl-[acp] + CO2 + Acyl-carrier protein (R04952, EC 2.3.1.179). Catalysed by 3-oxoacyl-[acyl-carrier-protein] synthase II: fabF.
Step 6: 3-Oxohexanoyl-[acp] => (3R)-3-Hydroxyhexanoyl-[acyl-carrier protein]. (3R)-3-Hydroxyhexanoyl-[acyl-carrier protein] + NADP+ <=> 3-Oxohexanoyl-[acp] + NADPH + H+ (R04953, EC 1.1.1.100). Catalysed by 3-oxoacyl-[acyl-carrier protein] reductase: GI584_01855, GI584_08360, fabG, GI584_11375, GI584_15205, GI584_16260.
Step 7: (3R)-3-Hydroxyhexanoyl-[acyl-carrier protein] => trans-Hex-2-enoyl-[acp]. (3R)-3-Hydroxyhexanoyl-[acyl-carrier protein] <=> trans-Hex-2-enoyl-[acp] + H2O (R04954, EC 4.2.1.59). Catalysed by 3-hydroxyacyl-[acyl-carrier-protein] dehydratase: fabZ.
Step 8: trans-Hex-2-enoyl-[acp] => Hexanoyl-[acp]. Hexanoyl-[acp] + NAD+ <=> trans-Hex-2-enoyl-[acp] + NADH + H+ (R04955, EC 1.3.1.9). Catalysed by enoyl-[acyl-carrier protein] reductase I: fabI; enoyl-[acyl-carrier protein] reductase II: GI584_01305. Alternatively: Hexanoyl-[acp] + NADP+ <=> trans-Hex-2-enoyl-[acp] + NADPH + H+ (R04956, EC 1.3.1.10). Catalysed by enoyl-[acyl-carrier protein] reductase I: fabI.
Step 9: Hexanoyl-[acp] + Malonyl-[acyl-carrier protein] => 3-Oxooctanoyl-[acp]. Hexanoyl-[acp] + Malonyl-[acyl-carrier protein] <=> 3-Oxooctanoyl-[acp] + CO2 + Acyl-carrier protein (R04957, EC 2.3.1.179). Catalysed by 3-oxoacyl-[acyl-carrier-protein] synthase II: fabF.
Step 10: 3-Oxooctanoyl-[acp] => (3R)-3-Hydroxyoctanoyl-[acyl-carrier protein]. (3R)-3-Hydroxyoctanoyl-[acyl-carrier protein] + NADP+ <=> 3-Oxooctanoyl-[acp] + NADPH + H+ (R04536, EC 1.1.1.100). Catalysed by 3-oxoacyl-[acyl-carrier protein] reductase: GI584_01855, GI584_08360, fabG, GI584_11375, GI584_15205, GI584_16260.
Step 11: (3R)-3-Hydroxyoctanoyl-[acyl-carrier protein] => trans-Oct-2-enoyl-[acp]. (3R)-3-Hydroxyoctanoyl-[acyl-carrier protein] <=> trans-Oct-2-enoyl-[acp] + H2O (R04537, EC 4.2.1.59). Catalysed by 3-hydroxyacyl-[acyl-carrier-protein] dehydratase: fabZ.
Step 12: trans-Oct-2-enoyl-[acp] => Octanoyl-[acp]. Octanoyl-[acp] + NAD+ <=> trans-Oct-2-enoyl-[acp] + NADH + H+ (R04958, EC 1.3.1.9). Catalysed by enoyl-[acyl-carrier protein] reductase I: fabI; enoyl-[acyl-carrier protein] reductase II: GI584_01305. Alternatively: Octanoyl-[acp] + NADP+ <=> trans-Oct-2-enoyl-[acp] + NADPH + H+ (R04959, EC 1.3.1.10). Catalysed by enoyl-[acyl-carrier protein] reductase I: fabI.
Step 13: Octanoyl-[acp] + Malonyl-[acyl-carrier protein] => 3-Oxodecanoyl-[acp]. Octanoyl-[acp] + Malonyl-[acyl-carrier protein] <=> 3-Oxodecanoyl-[acp] + CO2 + Acyl-carrier protein (R04960, EC 2.3.1.179). Catalysed by 3-oxoacyl-[acyl-carrier-protein] synthase II: fabF.
Step 14: 3-Oxodecanoyl-[acp] => (3R)-3-Hydroxydecanoyl-[acyl-carrier protein]. (3R)-3-Hydroxydecanoyl-[acyl-carrier protein] + NADP+ <=> 3-Oxodecanoyl-[acp] + NADPH (R04534, EC 1.1.1.100). Catalysed by 3-oxoacyl-[acyl-carrier protein] reductase: GI584_01855, GI584_08360, fabG, GI584_11375, GI584_15205, GI584_16260.
Step 15: (3R)-3-Hydroxydecanoyl-[acyl-carrier protein] => trans-Dec-2-enoyl-[acp]. (3R)-3-Hydroxydecanoyl-[acyl-carrier protein] <=> trans-Dec-2-enoyl-[acp] + H2O (R04535, EC 4.2.1.59). Catalysed by 3-hydroxyacyl-[acyl-carrier-protein] dehydratase: fabZ.
Step 16: trans-Dec-2-enoyl-[acp] => Decanoyl-[acp]. Decanoyl-[acp] + NAD+ <=> trans-Dec-2-enoyl-[acp] + NADH + H+ (R04961, EC 1.3.1.9). Catalysed by enoyl-[acyl-carrier protein] reductase I: fabI; enoyl-[acyl-carrier protein] reductase II: GI584_01305. Alternatively: Decanoyl-[acp] + NADP+ <=> trans-Dec-2-enoyl-[acp] + NADPH + H+ (R04962, EC 1.3.1.10). Catalysed by enoyl-[acyl-carrier protein] reductase I: fabI.
Step 17: Decanoyl-[acp] + Malonyl-[acyl-carrier protein] => 3-Oxododecanoyl-[acp]. Decanoyl-[acp] + Malonyl-[acyl-carrier protein] <=> 3-Oxododecanoyl-[acp] + CO2 + Acyl-carrier protein (R04963, EC 2.3.1.179). Catalysed by 3-oxoacyl-[acyl-carrier-protein] synthase II: fabF.
Step 18: 3-Oxododecanoyl-[acp] => (3R)-3-Hydroxydodecanoyl-[acyl-carrier protein]. (3R)-3-Hydroxydodecanoyl-[acyl-carrier protein] + NADP+ <=> 3-Oxododecanoyl-[acp] + NADPH + H+ (R04964, EC 1.1.1.100). Catalysed by 3-oxoacyl-[acyl-carrier protein] reductase: GI584_01855, GI584_08360, fabG, GI584_11375, GI584_15205, GI584_16260.
Step 19: (3R)-3-Hydroxydodecanoyl-[acyl-carrier protein] => trans-Dodec-2-enoyl-[acp]. (3R)-3-Hydroxydodecanoyl-[acyl-carrier protein] <=> trans-Dodec-2-enoyl-[acp] + H2O (R04965, EC 4.2.1.59). Catalysed by 3-hydroxyacyl-[acyl-carrier-protein] dehydratase: fabZ.
Step 20: trans-Dodec-2-enoyl-[acp] => Dodecanoyl-[acyl-carrier protein]. Dodecanoyl-[acyl-carrier protein] + NAD+ <=> trans-Dodec-2-enoyl-[acp] + NADH + H+ (R04724, EC 1.3.1.9). Catalysed by enoyl-[acyl-carrier protein] reductase I: fabI; enoyl-[acyl-carrier protein] reductase II: GI584_01305. Alternatively: Dodecanoyl-[acyl-carrier protein] + NADP+ <=> trans-Dodec-2-enoyl-[acp] + NADPH + H+ (R04725, EC 1.3.1.10). Catalysed by enoyl-[acyl-carrier protein] reductase I: fabI.
Step 21: Dodecanoyl-[acyl-carrier protein] + Malonyl-[acyl-carrier protein] => 3-Oxotetradecanoyl-[acp]. Dodecanoyl-[acyl-carrier protein] + Malonyl-[acyl-carrier protein] <=> 3-Oxotetradecanoyl-[acp] + CO2 + Acyl-carrier protein (R04726, EC 2.3.1.179). Catalysed by 3-oxoacyl-[acyl-carrier-protein] synthase II: fabF.
Step 22: 3-Oxotetradecanoyl-[acp] => (3R)-3-Hydroxytetradecanoyl-[acyl-carrier protein]. (3R)-3-Hydroxytetradecanoyl-[acyl-carrier protein] + NADP+ <=> 3-Oxotetradecanoyl-[acp] + NADPH + H+ (R04566, EC 1.1.1.100). Catalysed by 3-oxoacyl-[acyl-carrier protein] reductase: GI584_01855, GI584_08360, fabG, GI584_11375, GI584_15205, GI584_16260.
Step 23: (3R)-3-Hydroxytetradecanoyl-[acyl-carrier protein] => trans-Tetradec-2-enoyl-[acp]. (3R)-3-Hydroxytetradecanoyl-[acyl-carrier protein] <=> trans-Tetradec-2-enoyl-[acp] + H2O (R04568, EC 4.2.1.59). Catalysed by 3-hydroxyacyl-[acyl-carrier-protein] dehydratase: fabZ.
Step 24: trans-Tetradec-2-enoyl-[acp] => Tetradecanoyl-[acp]. Tetradecanoyl-[acp] + NAD+ <=> trans-Tetradec-2-enoyl-[acp] + NADH + H+ (R04966, EC 1.3.1.9). Catalysed by enoyl-[acyl-carrier protein] reductase I: fabI; enoyl-[acyl-carrier protein] reductase II: GI584_01305. Alternatively: Tetradecanoyl-[acp] + NADP+ <=> trans-Tetradec-2-enoyl-[acp] + NADPH + H+ (R04967, EC 1.3.1.10). Catalysed by enoyl-[acyl-carrier protein] reductase I: fabI.
Step 25: Tetradecanoyl-[acp] + Malonyl-[acyl-carrier protein] => 3-Oxohexadecanoyl-[acp]. Tetradecanoyl-[acp] + Malonyl-[acyl-carrier protein] <=> 3-Oxohexadecanoyl-[acp] + CO2 + Acyl-carrier protein (R04968, EC 2.3.1.179). Catalysed by 3-oxoacyl-[acyl-carrier-protein] synthase II: fabF.
Step 26: 3-Oxohexadecanoyl-[acp] => (3R)-3-Hydroxypalmitoyl-[acyl-carrier protein]. (3R)-3-Hydroxypalmitoyl-[acyl-carrier protein] + NADP+ <=> 3-Oxohexadecanoyl-[acp] + NADPH + H+ (R04543, EC 1.1.1.100). Catalysed by 3-oxoacyl-[acyl-carrier protein] reductase: GI584_01855, GI584_08360, fabG, GI584_11375, GI584_15205, GI584_16260.
Step 27: (3R)-3-Hydroxypalmitoyl-[acyl-carrier protein] => trans-Hexadec-2-enoyl-[acp]. (3R)-3-Hydroxypalmitoyl-[acyl-carrier protein] <=> trans-Hexadec-2-enoyl-[acp] + H2O (R04544, EC 4.2.1.59). Catalysed by 3-hydroxyacyl-[acyl-carrier-protein] dehydratase: fabZ.
Step 28: trans-Hexadec-2-enoyl-[acp] => Hexadecanoyl-[acp]. Hexadecanoyl-[acp] + NAD+ <=> trans-Hexadec-2-enoyl-[acp] + NADH + H+ (R04969, EC 1.3.1.9). Catalysed by enoyl-[acyl-carrier protein] reductase I: fabI; enoyl-[acyl-carrier protein] reductase II: GI584_01305. Alternatively: Hexadecanoyl-[acp] + NADP+ <=> trans-Hexadec-2-enoyl-[acp] + NADPH + H+ (R04970, EC 1.3.1.10). Catalysed by enoyl-[acyl-carrier protein] reductase I: fabI.

Fatty acid biosynthesis, initiation (module M00082, complete in this genome):
Step 1: Acetyl-CoA => Malonyl-CoA. ATP + Acetyl-CoA + HCO3- <=> ADP + Orthophosphate + Malonyl-CoA (R00742, EC 6.4.1.2). Catalysed by acetyl-CoA carboxylase, biotin carboxylase subunit: accC (GI584_12965); acetyl-CoA carboxylase carboxyl transferase subunit alpha: accA (GI584_15130); acetyl-CoA carboxylase carboxyl transferase subunit beta: GI584_15135; acetyl-CoA carboxylase biotin carboxyl carrier protein: accB (GI584_12970).
Step 2: Malonyl-CoA => Malonyl-[acyl-carrier protein]. Malonyl-CoA + Acyl-carrier protein <=> CoA + Malonyl-[acyl-carrier protein] (R01626, EC 2.3.1.39). Catalysed by [acyl-carrier-protein] S-malonyltransferase: fabD (GI584_10880).
Step 3: From the substrate of step 1: Acetyl-CoA => Acetyl-[acyl-carrier protein]. Reaction R01624. No gene is listed for this step.
Step 4: Acetyl-[acyl-carrier protein] + Malonyl-[acyl-carrier protein] => Acetoacetyl-[acp]. Reaction R04355 (fabF), as in step 1 of module M00083.
Alternative to steps 3-4: Acetyl-CoA + Malonyl-[acyl-carrier protein] => Acetoacetyl-[acp]. Acetyl-CoA + Malonyl-[acyl-carrier protein] <=> Acetoacetyl-[acp] + CoA + CO2 (R10707, EC 2.3.1.180). Catalysed by 3-oxoacyl-[acyl-carrier-protein] synthase III: GI584_06450, fabH (GI584_16960).

Further reactions:
(S)-3-Hydroxyhexadecanoyl-CoA <=> 3-Oxopalmitoyl-CoA. (S)-3-Hydroxyhexadecanoyl-CoA + NAD+ <=> 3-Oxopalmitoyl-CoA + NADH + H+ (R04737, EC 1.1.1.35). Catalysed by 3-hydroxyacyl-CoA dehydrogenase: GI584_05720.
3-Oxopalmitoyl-CoA <=> Tetradecanoyl-CoA + Acetyl-CoA. Tetradecanoyl-CoA + Acetyl-CoA <=> CoA + 3-Oxopalmitoyl-CoA (R03991, EC 2.3.1.16). Catalysed by acetyl-CoA acyltransferase: GI584_05725.
(S)-3-Hydroxytetradecanoyl-CoA <=> 3-Oxotetradecanoyl-CoA. (S)-3-Hydroxytetradecanoyl-CoA + NAD+ <=> 3-Oxotetradecanoyl-CoA + NADH (R04739, EC 1.1.1.35). Catalysed by 3-hydroxyacyl-CoA dehydrogenase: GI584_05720.
3-Oxotetradecanoyl-CoA <=> Lauroyl-CoA + Acetyl-CoA. Lauroyl-CoA + Acetyl-CoA <=> CoA + 3-Oxotetradecanoyl-CoA (R03858, EC 2.3.1.16). Catalysed by acetyl-CoA acyltransferase: GI584_05725.
(S)-3-Hydroxydodecanoyl-CoA <=> 3-Oxododecanoyl-CoA. (S)-3-Hydroxydodecanoyl-CoA + NAD+ <=> 3-Oxododecanoyl-CoA + NADH + H+ (R04741, EC 1.1.1.35). Catalysed by 3-hydroxyacyl-CoA dehydrogenase: GI584_05720.
3-Oxododecanoyl-CoA <=> Decanoyl-CoA + Acetyl-CoA. Decanoyl-CoA + Acetyl-CoA <=> CoA + 3-Oxododecanoyl-CoA (R04742, EC 2.3.1.16). Catalysed by acetyl-CoA acyltransferase: GI584_05725.
(S)-Hydroxydecanoyl-CoA <=> 3-Oxodecanoyl-CoA. (S)-Hydroxydecanoyl-CoA + NAD+ <=> 3-Oxodecanoyl-CoA + NADH + H+ (R04743, EC 1.1.1.35). Catalysed by 3-hydroxyacyl-CoA dehydrogenase: GI584_05720.
3-Oxodecanoyl-CoA <=> Octanoyl-CoA + Acetyl-CoA. Octanoyl-CoA + Acetyl-CoA <=> CoA + 3-Oxodecanoyl-CoA (R03778, EC 2.3.1.16). Catalysed by acetyl-CoA acyltransferase: GI584_05725.
(S)-3-Hydroxyoctanoyl-CoA <=> 3-Oxooctanoyl-CoA. (S)-3-Hydroxyoctanoyl-CoA + NAD+ <=> 3-Oxooctanoyl-CoA + NADH + H+ (R04745, EC 1.1.1.35). Catalysed by 3-hydroxyacyl-CoA dehydrogenase: GI584_05720.
3-Oxooctanoyl-CoA <=> Hexanoyl-CoA + Acetyl-CoA. Hexanoyl-CoA + Acetyl-CoA <=> CoA + 3-Oxooctanoyl-CoA (R04747, EC 2.3.1.16). Catalysed by acetyl-CoA acyltransferase: GI584_05725.
(S)-Hydroxyhexanoyl-CoA <=> 3-Oxohexanoyl-CoA. (S)-Hydroxyhexanoyl-CoA + NAD+ <=> 3-Oxohexanoyl-CoA + NADH + H+ (R04748, EC 1.1.1.35). Catalysed by 3-hydroxyacyl-CoA dehydrogenase: GI584_05720.
3-Oxohexanoyl-CoA <=> Butanoyl-CoA + Acetyl-CoA. Acetyl-CoA + Butanoyl-CoA <=> CoA + 3-Oxohexanoyl-CoA (R01177, EC 2.3.1.16, 2.3.1.9). Catalysed by acetyl-CoA C-acetyltransferase: GI584_04425; acetyl-CoA acyltransferase: GI584_05725.
(S)-3-Hydroxybutanoyl-CoA <=> Acetoacetyl-CoA. (S)-3-Hydroxybutanoyl-CoA + NAD+ <=> Acetoacetyl-CoA + NADH + H+ (R01975, EC 1.1.1.35). Catalysed by 3-hydroxyacyl-CoA dehydrogenase: GI584_05720.
Acetoacetyl-CoA <=> Acetyl-CoA. 2 Acetyl-CoA <=> CoA + Acetoacetyl-CoA (R00238, EC 2.3.1.16, 2.3.1.9). Catalysed by acetyl-CoA C-acetyltransferase: GI584_04425; acetyl-CoA acyltransferase: GI584_05725.
Hexadecanoic acid => Palmitoyl-CoA. ATP + Hexadecanoic acid + CoA <=> AMP + Palmitoyl-CoA + Diphosphate (R01280, EC 6.2.1.3). Catalysed by long-chain-fatty-acid---CoA ligase: GI584_05735.
Hexadecanoyl-[acp] => 3-Oxostearoyl-[acp]. Hexadecanoyl-[acp] + Malonyl-[acyl-carrier protein] <=> 3-Oxostearoyl-[acp] + Acyl-carrier protein + CO2 (R07762, EC 2.3.1.179). Catalysed by 3-oxoacyl-[acyl-carrier-protein] synthase II: fabF.
3-Oxostearoyl-[acp] => (3R)-3-Hydroxyoctadecanoyl-[acyl-carrier protein]. 3-Oxostearoyl-[acp] + NADPH + H+ <=> (3R)-3-Hydroxyoctadecanoyl-[acyl-carrier protein] + NADP+ (R07763, EC 1.1.1.100). Catalysed by 3-oxoacyl-[acyl-carrier protein] reductase: GI584_01855, GI584_08360, fabG, GI584_11375, GI584_15205, GI584_16260.
(3R)-3-Hydroxyoctadecanoyl-[acyl-carrier protein] => (2E)-Octadecenoyl-[acp]. (3R)-3-Hydroxyoctadecanoyl-[acyl-carrier protein] <=> (2E)-Octadecenoyl-[acp] + H2O (R07764, EC 2.3.1.-, 4.2.1.-). Catalysed by 3-hydroxyacyl-[acyl-carrier-protein] dehydratase: fabZ.
(2E)-Octadecenoyl-[acp] => Octadecanoyl-[acyl-carrier protein]. (2E)-Octadecenoyl-[acp] + NADH + H+ <=> Octadecanoyl-[acyl-carrier protein] + NAD+ (R07765, EC 1.3.1.9). Catalysed by enoyl-[acyl-carrier protein] reductase I: fabI; enoyl-[acyl-carrier protein] reductase II: GI584_01305.

Modules complete in this genome:
beta-Oxidation, acyl-CoA synthesis (M00086)
Fatty acid biosynthesis, initiation (M00082)
Fatty acid biosynthesis, elongation (M00083)
